Generated by homology with MetaCyc database (JunGeng/Microbiota-D3), a genome-scale metabolic model of Streptococcus sp. M143: subsystems with one or two reactions (part 2 of 4)

molybdenum cofactor biosynthesis
1. cysteine desulfurase;L-cysteine:[protein cysteine] sulfurtransferase
   L-cysteine + -Cys- → L-alanine + C15812  (system)
   Genes: WP_000638931.1 or WP_000639644.1

tRNA-uridine 2-thiolation (cytoplasmic)
1. cysteine desulfurase;L-cysteine:[protein cysteine] sulfurtransferase
   L-cysteine + -Cys- → L-alanine + C15812  (system)
   Genes: WP_000638931.1 or WP_000639644.1

tRNA-uridine 2-thiolation (mammalian mitochondria)
1. cysteine desulfurase;L-cysteine:[protein cysteine] sulfurtransferase
   L-cysteine + -Cys- → L-alanine + C15812  (system)
   Genes: WP_000638931.1 or WP_000639644.1

tRNA-uridine 2-thiolation (thermophilic bacteria)
1. cysteine desulfurase;L-cysteine:[protein cysteine] sulfurtransferase
   L-cysteine + -Cys- → L-alanine + C15812  (system)
   Genes: WP_000638931.1 or WP_000639644.1

thiazole biosynthesis I (facultative anaerobic bacteria)
1. cysteine desulfurase;L-cysteine:[protein cysteine] sulfurtransferase
   L-cysteine + -Cys- → L-alanine + C15812  (system)
   Genes: WP_000638931.1 or WP_000639644.1

thiazole biosynthesis II (aerobic bacteria)
1. cysteine desulfurase;L-cysteine:[protein cysteine] sulfurtransferase
   L-cysteine + -Cys- → L-alanine + C15812  (system)
   Genes: WP_000638931.1 or WP_000639644.1
2. cysteine desulfurtrase
   Adenylated-ThiS-Proteins + A(H2) + C15812 → AMP + an oxidized electron carrier + -Cys- + 2 H+ + C-terminal Gly-NH-CH(2)-C(O)SH residue  (system)
   Genes: WP_000638931.1

pyrimidine deoxyribonucleotide phosphorylation
1. thymidylate kinase;dTMP kinase, EC 2.7.4.12, 2.7.4.13, 2.7.4.9
   ATP + dTMP → ADP + dTDP  (system)
   Genes: WP_000033376.1
2. dCMP kinase, EC 2.7.4.25, 2.7.4.14, 2.7.4.13
   ATP + dCMP → ADP + dCDP  (system)
   Genes: WP_000849410.1

pyrimidine deoxyribonucleotides biosynthesis from CTP
1. dTMP synthase;thymidylate synthase;5,10-methylenetetrahydrofolate:dUMP C-methyltransferase, EC 2.1.1.45
   dUMP + (-)CH2H4folate → DIHYDROFOLATE-GLU-N + dTMP  (system)
   Genes: WP_000158623.1
2. thymidylate kinase;dTMP kinase, EC 2.7.4.12, 2.7.4.13, 2.7.4.9
   ATP + dTMP → ADP + dTDP  (system)
   Genes: WP_000033376.1

pyrimidine deoxyribonucleotides de novo biosynthesis I
1. dTMP synthase;thymidylate synthase;5,10-methylenetetrahydrofolate:dUMP C-methyltransferase, EC 2.1.1.45
   dUMP + (-)CH2H4folate → DIHYDROFOLATE-GLU-N + dTMP  (system)
   Genes: WP_000158623.1
2. thymidylate kinase;dTMP kinase, EC 2.7.4.12, 2.7.4.13, 2.7.4.9
   ATP + dTMP → ADP + dTDP  (system)
   Genes: WP_000033376.1

pyrimidine deoxyribonucleotides de novo biosynthesis II
1. dTMP synthase;thymidylate synthase;5,10-methylenetetrahydrofolate:dUMP C-methyltransferase, EC 2.1.1.45
   dUMP + (-)CH2H4folate → DIHYDROFOLATE-GLU-N + dTMP  (system)
   Genes: WP_000158623.1
2. thymidylate kinase;dTMP kinase, EC 2.7.4.12, 2.7.4.13, 2.7.4.9
   ATP + dTMP → ADP + dTDP  (system)
   Genes: WP_000033376.1

pyrimidine deoxyribonucleotides de novo biosynthesis III
1. thymidylate kinase;dTMP kinase, EC 2.7.4.12, 2.7.4.13, 2.7.4.9
   ATP + dTMP → ADP + dTDP  (system)
   Genes: WP_000033376.1

pyrimidine deoxyribonucleotides de novo biosynthesis IV
1. dTMP synthase;thymidylate synthase;5,10-methylenetetrahydrofolate:dUMP C-methyltransferase, EC 2.1.1.45
   dUMP + (-)CH2H4folate → DIHYDROFOLATE-GLU-N + dTMP  (system)
   Genes: WP_000158623.1
2. thymidylate kinase;dTMP kinase, EC 2.7.4.12, 2.7.4.13, 2.7.4.9
   ATP + dTMP → ADP + dTDP  (system)
   Genes: WP_000033376.1

dTDP-3-acetamido-3,6-dideoxy-alpha-D-glucose biosynthesis
1. glucose-1-phosphate thymidylyltransferase;dTDP-glucose pyrophosphorylase, EC 2.7.7.24
   alpha-D-glucopyranose 1-phosphate + H+ + dTTP → dTDP-alpha-D-glucose + diphosphate  (system)
   Genes: WP_000676133.1
2. dTDP-glucose 4,6-dehydratase;dTDP-D-glucose 4,6-dehydratase;dTDP-glucose-4,6-dehydratase, EC 4.2.1.46
   dTDP-alpha-D-glucose → dTDP-4-dehydro-6-deoxy-alpha-D-glucopyranose + H2O  (system)
   Genes: WP_000170498.1

dTDP-3-acetamido-alpha-D-fucose biosynthesis
1. glucose-1-phosphate thymidylyltransferase;dTDP-glucose pyrophosphorylase, EC 2.7.7.24
   alpha-D-glucopyranose 1-phosphate + H+ + dTTP → dTDP-alpha-D-glucose + diphosphate  (system)
   Genes: WP_000676133.1
2. dTDP-glucose 4,6-dehydratase;dTDP-D-glucose 4,6-dehydratase;dTDP-glucose-4,6-dehydratase, EC 4.2.1.46
   dTDP-alpha-D-glucose → dTDP-4-dehydro-6-deoxy-alpha-D-glucopyranose + H2O  (system)
   Genes: WP_000170498.1

dTDP-4-O-demethyl-beta-L-noviose biosynthesis
1. glucose-1-phosphate thymidylyltransferase;dTDP-glucose pyrophosphorylase, EC 2.7.7.24
   alpha-D-glucopyranose 1-phosphate + H+ + dTTP → dTDP-alpha-D-glucose + diphosphate  (system)
   Genes: WP_000676133.1
2. dTDP-glucose 4,6-dehydratase;dTDP-D-glucose 4,6-dehydratase;dTDP-glucose-4,6-dehydratase, EC 4.2.1.46
   dTDP-alpha-D-glucose → dTDP-4-dehydro-6-deoxy-alpha-D-glucopyranose + H2O  (system)
   Genes: WP_000170498.1

dTDP-6-deoxy-alpha-D-allose biosynthesis
1. glucose-1-phosphate thymidylyltransferase;dTDP-glucose pyrophosphorylase, EC 2.7.7.24
   alpha-D-glucopyranose 1-phosphate + H+ + dTTP → dTDP-alpha-D-glucose + diphosphate  (system)
   Genes: WP_000676133.1
2. dTDP-glucose 4,6-dehydratase;dTDP-D-glucose 4,6-dehydratase;dTDP-glucose-4,6-dehydratase, EC 4.2.1.46
   dTDP-alpha-D-glucose → dTDP-4-dehydro-6-deoxy-alpha-D-glucopyranose + H2O  (system)
   Genes: WP_000170498.1

dTDP-D-beta-fucofuranose biosynthesis
1. glucose-1-phosphate thymidylyltransferase;dTDP-glucose pyrophosphorylase, EC 2.7.7.24
   alpha-D-glucopyranose 1-phosphate + H+ + dTTP → dTDP-alpha-D-glucose + diphosphate  (system)
   Genes: WP_000676133.1
2. dTDP-glucose 4,6-dehydratase;dTDP-D-glucose 4,6-dehydratase;dTDP-glucose-4,6-dehydratase, EC 4.2.1.46
   dTDP-alpha-D-glucose → dTDP-4-dehydro-6-deoxy-alpha-D-glucopyranose + H2O  (system)
   Genes: WP_000170498.1

dTDP-D-desosamine biosynthesis
1. glucose-1-phosphate thymidylyltransferase;dTDP-glucose pyrophosphorylase, EC 2.7.7.24
   alpha-D-glucopyranose 1-phosphate + H+ + dTTP → dTDP-alpha-D-glucose + diphosphate  (system)
   Genes: WP_000676133.1
2. dTDP-glucose 4,6-dehydratase;dTDP-D-glucose 4,6-dehydratase;dTDP-glucose-4,6-dehydratase, EC 4.2.1.46
   dTDP-alpha-D-glucose → dTDP-4-dehydro-6-deoxy-alpha-D-glucopyranose + H2O  (system)
   Genes: WP_000170498.1

dTDP-D-forosamine biosynthesis
1. glucose-1-phosphate thymidylyltransferase;dTDP-glucose pyrophosphorylase, EC 2.7.7.24
   alpha-D-glucopyranose 1-phosphate + H+ + dTTP → dTDP-alpha-D-glucose + diphosphate  (system)
   Genes: WP_000676133.1
2. dTDP-glucose 4,6-dehydratase;dTDP-D-glucose 4,6-dehydratase;dTDP-glucose-4,6-dehydratase, EC 4.2.1.46
   dTDP-alpha-D-glucose → dTDP-4-dehydro-6-deoxy-alpha-D-glucopyranose + H2O  (system)
   Genes: WP_000170498.1

dTDP-D-olivose, dTDP-D-oliose and dTDP-D-mycarose biosynthesis
1. glucose-1-phosphate thymidylyltransferase;dTDP-glucose pyrophosphorylase, EC 2.7.7.24
   alpha-D-glucopyranose 1-phosphate + H+ + dTTP → dTDP-alpha-D-glucose + diphosphate  (system)
   Genes: WP_000676133.1
2. dTDP-glucose 4,6-dehydratase;dTDP-D-glucose 4,6-dehydratase;dTDP-glucose-4,6-dehydratase, EC 4.2.1.46
   dTDP-alpha-D-glucose → dTDP-4-dehydro-6-deoxy-alpha-D-glucopyranose + H2O  (system)
   Genes: WP_000170498.1

dTDP-D-ravidosamine and dTDP-4-acetyl-D-ravidosamine biosynthesis
1. glucose-1-phosphate thymidylyltransferase;dTDP-glucose pyrophosphorylase, EC 2.7.7.24
   alpha-D-glucopyranose 1-phosphate + H+ + dTTP → dTDP-alpha-D-glucose + diphosphate  (system)
   Genes: WP_000676133.1
2. dTDP-glucose 4,6-dehydratase;dTDP-D-glucose 4,6-dehydratase;dTDP-glucose-4,6-dehydratase, EC 4.2.1.46
   dTDP-alpha-D-glucose → dTDP-4-dehydro-6-deoxy-alpha-D-glucopyranose + H2O  (system)
   Genes: WP_000170498.1

dTDP-L-daunosamine biosynthesis
1. glucose-1-phosphate thymidylyltransferase;dTDP-glucose pyrophosphorylase, EC 2.7.7.24
   alpha-D-glucopyranose 1-phosphate + H+ + dTTP → dTDP-alpha-D-glucose + diphosphate  (system)
   Genes: WP_000676133.1
2. dTDP-glucose 4,6-dehydratase;dTDP-D-glucose 4,6-dehydratase;dTDP-glucose-4,6-dehydratase, EC 4.2.1.46
   dTDP-alpha-D-glucose → dTDP-4-dehydro-6-deoxy-alpha-D-glucopyranose + H2O  (system)
   Genes: WP_000170498.1

dTDP-L-megosamine biosynthesis
1. glucose-1-phosphate thymidylyltransferase;dTDP-glucose pyrophosphorylase, EC 2.7.7.24
   alpha-D-glucopyranose 1-phosphate + H+ + dTTP → dTDP-alpha-D-glucose + diphosphate  (system)
   Genes: WP_000676133.1
2. dTDP-glucose 4,6-dehydratase;dTDP-D-glucose 4,6-dehydratase;dTDP-glucose-4,6-dehydratase, EC 4.2.1.46
   dTDP-alpha-D-glucose → dTDP-4-dehydro-6-deoxy-alpha-D-glucopyranose + H2O  (system)
   Genes: WP_000170498.1

dTDP-L-mycarose biosynthesis
1. glucose-1-phosphate thymidylyltransferase;dTDP-glucose pyrophosphorylase, EC 2.7.7.24
   alpha-D-glucopyranose 1-phosphate + H+ + dTTP → dTDP-alpha-D-glucose + diphosphate  (system)
   Genes: WP_000676133.1
2. dTDP-glucose 4,6-dehydratase;dTDP-D-glucose 4,6-dehydratase;dTDP-glucose-4,6-dehydratase, EC 4.2.1.46
   dTDP-alpha-D-glucose → dTDP-4-dehydro-6-deoxy-alpha-D-glucopyranose + H2O  (system)
   Genes: WP_000170498.1

dTDP-L-olivose biosynthesis
1. glucose-1-phosphate thymidylyltransferase;dTDP-glucose pyrophosphorylase, EC 2.7.7.24
   alpha-D-glucopyranose 1-phosphate + H+ + dTTP → dTDP-alpha-D-glucose + diphosphate  (system)
   Genes: WP_000676133.1
2. dTDP-glucose 4,6-dehydratase;dTDP-D-glucose 4,6-dehydratase;dTDP-glucose-4,6-dehydratase, EC 4.2.1.46
   dTDP-alpha-D-glucose → dTDP-4-dehydro-6-deoxy-alpha-D-glucopyranose + H2O  (system)
   Genes: WP_000170498.1

dTDP-L-rhamnose biosynthesis
1. glucose-1-phosphate thymidylyltransferase;dTDP-glucose pyrophosphorylase, EC 2.7.7.24
   alpha-D-glucopyranose 1-phosphate + H+ + dTTP → dTDP-alpha-D-glucose + diphosphate  (system)
   Genes: WP_000676133.1
2. dTDP-glucose 4,6-dehydratase;dTDP-D-glucose 4,6-dehydratase;dTDP-glucose-4,6-dehydratase, EC 4.2.1.46
   dTDP-alpha-D-glucose → dTDP-4-dehydro-6-deoxy-alpha-D-glucopyranose + H2O  (system)
   Genes: WP_000170498.1

dTDP-N-acetylthomosamine biosynthesis
1. glucose-1-phosphate thymidylyltransferase;dTDP-glucose pyrophosphorylase, EC 2.7.7.24
   alpha-D-glucopyranose 1-phosphate + H+ + dTTP → dTDP-alpha-D-glucose + diphosphate  (system)
   Genes: WP_000676133.1
2. dTDP-glucose 4,6-dehydratase;dTDP-D-glucose 4,6-dehydratase;dTDP-glucose-4,6-dehydratase, EC 4.2.1.46
   dTDP-alpha-D-glucose → dTDP-4-dehydro-6-deoxy-alpha-D-glucopyranose + H2O  (system)
   Genes: WP_000170498.1

dTDP-N-acetylviosamine biosynthesis
1. glucose-1-phosphate thymidylyltransferase;dTDP-glucose pyrophosphorylase, EC 2.7.7.24
   alpha-D-glucopyranose 1-phosphate + H+ + dTTP → dTDP-alpha-D-glucose + diphosphate  (system)
   Genes: WP_000676133.1
2. dTDP-glucose 4,6-dehydratase;dTDP-D-glucose 4,6-dehydratase;dTDP-glucose-4,6-dehydratase, EC 4.2.1.46
   dTDP-alpha-D-glucose → dTDP-4-dehydro-6-deoxy-alpha-D-glucopyranose + H2O  (system)
   Genes: WP_000170498.1

dTDP-alpha-D-mycaminose biosynthesis
1. glucose-1-phosphate thymidylyltransferase;dTDP-glucose pyrophosphorylase, EC 2.7.7.24
   alpha-D-glucopyranose 1-phosphate + H+ + dTTP → dTDP-alpha-D-glucose + diphosphate  (system)
   Genes: WP_000676133.1
2. dTDP-glucose 4,6-dehydratase;dTDP-D-glucose 4,6-dehydratase;dTDP-glucose-4,6-dehydratase, EC 4.2.1.46
   dTDP-alpha-D-glucose → dTDP-4-dehydro-6-deoxy-alpha-D-glucopyranose + H2O  (system)
   Genes: WP_000170498.1

dTDP-beta-L-4-epi-vancosamine biosynthesis
1. glucose-1-phosphate thymidylyltransferase;dTDP-glucose pyrophosphorylase, EC 2.7.7.24
   alpha-D-glucopyranose 1-phosphate + H+ + dTTP → dTDP-alpha-D-glucose + diphosphate  (system)
   Genes: WP_000676133.1
2. dTDP-glucose 4,6-dehydratase;dTDP-D-glucose 4,6-dehydratase;dTDP-glucose-4,6-dehydratase, EC 4.2.1.46
   dTDP-alpha-D-glucose → dTDP-4-dehydro-6-deoxy-alpha-D-glucopyranose + H2O  (system)
   Genes: WP_000170498.1

dTDP-beta-L-digitoxose biosynthesis
1. glucose-1-phosphate thymidylyltransferase;dTDP-glucose pyrophosphorylase, EC 2.7.7.24
   alpha-D-glucopyranose 1-phosphate + H+ + dTTP → dTDP-alpha-D-glucose + diphosphate  (system)
   Genes: WP_000676133.1
2. dTDP-glucose 4,6-dehydratase;dTDP-D-glucose 4,6-dehydratase;dTDP-glucose-4,6-dehydratase, EC 4.2.1.46
   dTDP-alpha-D-glucose → dTDP-4-dehydro-6-deoxy-alpha-D-glucopyranose + H2O  (system)
   Genes: WP_000170498.1

DIBOA-glucoside biosynthesis
1. Indole-3-glycerol phosphate lyase;;indoleglycerol phosphate aldolase;indole-3-glycerol phosphate lyase, EC 4.1.2.8
   (1S,2R)-1-C-(indol-3-yl)glycerol 3-phosphate ⇌ D-glyceraldehyde 3-phosphate + indole  (system)
   Genes: WP_001126990.1

pyruvate fermentation to acetoin III
1. pyruvate decarboxylase;acetoin synthesis
   acetaldehyde + H+ + pyruvate → ACTN + CO2  (system)
   Genes: WP_000191819.1
   Evidence: PMID 8424670

polymyxin resistance
1. UDP-beta-L-threo-pentapyranos-4-ulose aminotransferase;UDP-4-amino-4-deoxy-L-arabinose aminotransferase, EC 2.6.1.92, 2.6.1.87
   2-oxoglutarate + UDP-4-amino-4-deoxy-beta-L-arabinopyranose ⇌ UDP-beta-L-threo-pentapyranos-4-ulose + L-glutamate  (system)
   Genes: WP_009014064.1

L-isoleucine biosynthesis IV
1. 2,3-dihydroxy-3-methylvalerate hydro-lyase;(R)-2,3-dihydroxy-3-methylpentanoate dehydratase;dihydroxy-acid dehydratase, EC 4.2.1.9
   (R)-2,3-dihydroxy-3-methylpentanoate → (S)-3-methyl-2-oxopentanoate + H2O  (system)
   Genes: WP_000137349.1
2. (S)-2-aceto-2-hydroxybutanoate synthase;acetohydroxybutanoate synthase;pyruvate:2-oxobutanoate acetaldehydetransferase (decarboxylating), EC 2.2.1.6
   2-oxobutanoate + H+ + pyruvate → (S)-2-aceto-2-hydroxybutanoate + CO2  (system)
   Genes: WP_000411731.1 or WP_001253806.1

CMP-pseudaminate biosynthesis
1. UDP-2-acetamido-2,6-dideoxy-beta-L-arabino-hex-4-ulose aminotransferase, EC 2.6.1.92
   2-oxoglutarate + UDP-4-amino-4,6-dideoxy-N-acetyl-beta-L-altrosamine ⇌ UDP-2-acetamido-2,6-dideoxy-beta-L-arabino-hex-4-ulose + L-glutamate  (system)
   Genes: WP_009014064.1

phosphatidate metabolism, as a signaling molecule
1. diacylglycerol kinase, EC 2.7.1.107
   ATP + 1,2-Diacyl-sn-glycerol → ADP + 1-acyl-2-hexadecenoyl-sn-glycero-3-phosphate + H+  (system)
   Genes: WP_000710085.1

purine deoxyribonucleosides degradation II
1. deoxyinosine phosphorylase, EC 2.4.2.1
   2'-deoxyinosine + phosphate ⇌ 2-deoxy-alpha-D-ribose 1-phosphate + hypoxanthine  (system)
   Genes: WP_000576456.1 or WP_025168396.1
2. deoxyguanosine phosphorylase, EC 2.4.2.1
   2'-deoxyguanosine + phosphate ⇌ 2-deoxy-alpha-D-ribose 1-phosphate + guanine  (system)
   Genes: WP_000576456.1 or WP_025168396.1

3-dehydroquinate biosynthesis I
1. 3-deoxy-7-phosphoheptulonate synthase;DAHP synthase, EC 2.5.1.54
   D-erythrose 4-phosphate + phosphoenolpyruvate + H2O ⇌ 3-deoxy-D-arabino-heptulosonate 7-phosphate + phosphate  (system)
   Genes: WP_000232182.1 or WP_000864032.1
2. 3-dehydroquinate synthase, EC 4.2.3.4
   3-deoxy-D-arabino-heptulosonate 7-phosphate → 3-dehydroquinate + phosphate  (system)
   Genes: WP_000702139.1

N6-L-threonylcarbamoyladenosine37-modified tRNA biosynthesis
1. N6-L-threonylcarbamoyladenine synthase, EC 2.3.1.234
   (L-threonylcarbamoyl)adenylate + 16S -rRNA adenine → AMP + N6-L-threonylcarbamoyladenine37-tRNAs  (system)
   Genes: WP_000655038.1

pyrimidine ribonucleosides degradation
1. cytidine deaminase, EC 3.5.4.5
   cytidine + H+ + H2O → ammonium + uridine  (system)
   Genes: WP_000246115.1
2. uridine phosphorylase, EC 2.4.2.2, 2.4.2.3
   phosphate + uridine ⇌ alpha-D-ribose-1-phosphate + uracil  (system)
   Genes: WP_001202933.1

pyrimidine ribonucleosides salvage II
1. cytidine deaminase, EC 3.5.4.5
   cytidine + H+ + H2O → ammonium + uridine  (system)
   Genes: WP_000246115.1

UTP and CTP de novo biosynthesis
1. CTP synthetase;CTP synthase, EC 6.3.4.2
   ATP + L-glutamine + UTP + H2O → ADP + CTP + L-glutamate + 2 H+ + phosphate  (system)
   Genes: WP_000105254.1
2. UMP kinase, EC 2.7.4.22, 2.7.4.14
   ATP + UMP → ADP + UDP  (system)
   Genes: WP_000002992.1

UTP and CTP dephosphorylation I
1. CTP synthetase;CTP synthase, EC 6.3.4.2
   ATP + L-glutamine + UTP + H2O → ADP + CTP + L-glutamate + 2 H+ + phosphate  (system)
   Genes: WP_000105254.1

UTP and CTP dephosphorylation II
1. CTP synthetase;CTP synthase, EC 6.3.4.2
   ATP + L-glutamine + UTP + H2O → ADP + CTP + L-glutamate + 2 H+ + phosphate  (system)
   Genes: WP_000105254.1

L-phenylalanine biosynthesis I
1. chorismate mutase, EC 5.4.99.5
   chorismate ⇌ prephenate  (system)
   Genes: WP_000686428.1
2. prephenate dehydratase, EC 4.2.1.51
   prephenate + H+ ⇌ CO2 + 3-phenyl-2-oxopropanoate + H2O  (system)
   Genes: WP_000686428.1

L-phenylalanine biosynthesis II
1. chorismate mutase, EC 5.4.99.5
   chorismate ⇌ prephenate  (system)
   Genes: WP_000686428.1

L-tyrosine biosynthesis I
1. chorismate mutase, EC 5.4.99.5
   chorismate ⇌ prephenate  (system)
   Genes: WP_000686428.1

L-tyrosine biosynthesis II
1. chorismate mutase, EC 5.4.99.5
   chorismate ⇌ prephenate  (system)
   Genes: WP_000686428.1

L-tyrosine biosynthesis III
1. chorismate mutase, EC 5.4.99.5
   chorismate ⇌ prephenate  (system)
   Genes: WP_000686428.1

bacilysin biosynthesis
1. chorismate mutase, EC 5.4.99.5
   chorismate ⇌ prephenate  (system)
   Genes: WP_000686428.1

salinosporamide A biosynthesis
1. chorismate mutase, EC 5.4.99.5
   chorismate ⇌ prephenate  (system)
   Genes: WP_000686428.1

acetoin degradation
1. acetoin dehydrogenase, EC 2.3.1.190
   ACTN + CoA + NAD+ → acetaldehyde + acetyl-CoA + NADH + H+  (system)
   Genes: WP_000105353.1 or WP_001162884.1

cell-surface glycoconjugate-linked phosphocholine biosynthesis
1. choline kinase, EC 2.7.1.32
   ATP + choline → ADP + phosphocholine + H+  (system)
   Genes: WP_000947697.1 or WP_025168389.1
2. choline-phosphate cytidylyltransferase;CTP:phosphocholine cytidylyltransferase;cholinephosphate cytidylyltransferase, EC 2.7.7.15
   CTP + phosphocholine + H+ → CDP-choline + diphosphate  (system)
   Genes: WP_000643953.1 or WP_000947697.1

phosphatidylcholine biosynthesis I
1. choline kinase, EC 2.7.1.32
   ATP + choline → ADP + phosphocholine + H+  (system)
   Genes: WP_000947697.1 or WP_025168389.1
2. choline-phosphate cytidylyltransferase;CTP:phosphocholine cytidylyltransferase;cholinephosphate cytidylyltransferase, EC 2.7.7.15
   CTP + phosphocholine + H+ → CDP-choline + diphosphate  (system)
   Genes: WP_000643953.1 or WP_000947697.1

plasmalogen biosynthesis
1. choline kinase, EC 2.7.1.32
   ATP + choline → ADP + phosphocholine + H+  (system)
   Genes: WP_000947697.1 or WP_025168389.1
2. choline-phosphate cytidylyltransferase;CTP:phosphocholine cytidylyltransferase;cholinephosphate cytidylyltransferase, EC 2.7.7.15
   CTP + phosphocholine + H+ → CDP-choline + diphosphate  (system)
   Genes: WP_000643953.1 or WP_000947697.1

L-citrulline degradation
1. carbamate phosphorylase;carbamate kinase
   ATP + carbamate ⇌ ADP + carbamoyl phosphate  (system)
   Genes: WP_000019634.1
2. L-ornithine carbamoyltransferase;ornithine carbamoyltransferase, catabolic, EC 2.1.3.3
   carbamoyl phosphate + L-ornithine ⇌ L-citrulline + H+ + phosphate  (system)
   Genes: WP_000149840.1

allantoin degradation IV (anaerobic)
1. carbamate phosphorylase;carbamate kinase
   ATP + carbamate ⇌ ADP + carbamoyl phosphate  (system)
   Genes: WP_000019634.1

guadinomine B biosynthesis
1. carbamate phosphorylase;carbamate kinase
   ATP + carbamate ⇌ ADP + carbamoyl phosphate  (system)
   Genes: WP_000019634.1

cardiolipin biosynthesis I
1. cardiolipin synthase
   2 L-1-PHOSPHATIDYL-GLYCEROL → CARDIOLIPIN + glycerol  (system)
   Genes: WP_000126971.1
2. CDP-diacylglycerol glycerol-3-phosphate 3-phosphatidyltransferase;phosphatidylglycerophosphate synthase;CDP-diacylglycerol--glycerol-3-phosphate 3-phosphatidyltransferase;phosphatidylglycerolphosphate synthase, EC 2.7.8.5
   CDP-DAG + sn-glycerol 3-phosphate → CMP + 1-(3-sn-phosphatidyl)-sn-glycerol 3-phosphate + H+  (system)
   Genes: WP_000712144.1

3-dehydroquinate biosynthesis II (archaea)
1. aspartate kinase;aspartokinase, EC 2.7.2.4
   ATP + L-aspartate → ADP + L-aspartyl-4-phosphate  (system)
   Genes: WP_000869650.1
2. aspartate semialdehyde dehydrogenase;aspartate-beta-semialdehyde dehydrogenase;aspartate-semialdehyde dehydrogenase, EC 1.2.1.11
   L-aspartate 4-semialdehyde + NADP+ + phosphate ⇌ L-aspartyl-4-phosphate + NADPH + H+  (system)
   Genes: WP_000542484.1

L-homoserine biosynthesis
1. aspartate kinase;aspartokinase, EC 2.7.2.4
   ATP + L-aspartate → ADP + L-aspartyl-4-phosphate  (system)
   Genes: WP_000869650.1
2. aspartate semialdehyde dehydrogenase;aspartate-beta-semialdehyde dehydrogenase;aspartate-semialdehyde dehydrogenase, EC 1.2.1.11
   L-aspartate 4-semialdehyde + NADP+ + phosphate ⇌ L-aspartyl-4-phosphate + NADPH + H+  (system)
   Genes: WP_000542484.1

L-methionine biosynthesis IV (archaea)
1. aspartate kinase;aspartokinase, EC 2.7.2.4
   ATP + L-aspartate → ADP + L-aspartyl-4-phosphate  (system)
   Genes: WP_000869650.1
2. aspartate semialdehyde dehydrogenase;aspartate-beta-semialdehyde dehydrogenase;aspartate-semialdehyde dehydrogenase, EC 1.2.1.11
   L-aspartate 4-semialdehyde + NADP+ + phosphate ⇌ L-aspartyl-4-phosphate + NADPH + H+  (system)
   Genes: WP_000542484.1

ectoine biosynthesis
1. aspartate kinase;aspartokinase, EC 2.7.2.4
   ATP + L-aspartate → ADP + L-aspartyl-4-phosphate  (system)
   Genes: WP_000869650.1
2. aspartate semialdehyde dehydrogenase;aspartate-beta-semialdehyde dehydrogenase;aspartate-semialdehyde dehydrogenase, EC 1.2.1.11
   L-aspartate 4-semialdehyde + NADP+ + phosphate ⇌ L-aspartyl-4-phosphate + NADPH + H+  (system)
   Genes: WP_000542484.1

grixazone biosynthesis
1. aspartate kinase;aspartokinase, EC 2.7.2.4
   ATP + L-aspartate → ADP + L-aspartyl-4-phosphate  (system)
   Genes: WP_000869650.1
2. aspartate semialdehyde dehydrogenase;aspartate-beta-semialdehyde dehydrogenase;aspartate-semialdehyde dehydrogenase, EC 1.2.1.11
   L-aspartate 4-semialdehyde + NADP+ + phosphate ⇌ L-aspartyl-4-phosphate + NADPH + H+  (system)
   Genes: WP_000542484.1

norspermidine biosynthesis
1. aspartate kinase;aspartokinase, EC 2.7.2.4
   ATP + L-aspartate → ADP + L-aspartyl-4-phosphate  (system)
   Genes: WP_000869650.1
2. aspartate semialdehyde dehydrogenase;aspartate-beta-semialdehyde dehydrogenase;aspartate-semialdehyde dehydrogenase, EC 1.2.1.11
   L-aspartate 4-semialdehyde + NADP+ + phosphate ⇌ L-aspartyl-4-phosphate + NADPH + H+  (system)
   Genes: WP_000542484.1

L-asparagine degradation I
1. L-asparaginase, EC 3.5.1.38, 3.5.1.1
   L-asparagine + H2O → ammonium + L-aspartate  (system)
   Genes: WP_001124804.1

L-asparagine degradation III (mammalian)
1. L-asparaginase, EC 3.5.1.38, 3.5.1.1
   L-asparagine + H2O → ammonium + L-aspartate  (system)
   Genes: WP_001124804.1
2. aspartate aminotransferase;aspartate transaminase, EC 2.6.1.1
   2-oxoglutarate + L-aspartate ⇌ L-glutamate + oxaloacetate  (system)
   Genes: WP_000777452.1

superpathway of L-aspartate and L-asparagine biosynthesis
1. L-asparaginase, EC 3.5.1.38, 3.5.1.1
   L-asparagine + H2O → ammonium + L-aspartate  (system)
   Genes: WP_001124804.1

L-asparagine biosynthesis II
1. L-aspartate:ammonia ligase (AMP-forming);asparagine synthetase, EC 6.3.1.1
   ammonium + ATP + L-aspartate → AMP + L-asparagine + diphosphate + H+  (system)
   Genes: WP_000747987.1

nitric oxide biosynthesis II (mammals)
1. arginosuccinate synthetase;argininosuccinate synthase, EC 6.3.4.5
   ATP + L-aspartate + L-citrulline → AMP + L-arginino-succinate + diphosphate + H+  (system)
   Genes: WP_000031900.1
2. argininosuccinate lyase;argininosuccinase, EC 4.3.2.1
   L-arginino-succinate ⇌ L-arginine + fumarate  (system)
   Genes: WP_000042242.1

L-arginine degradation V (arginine deiminase pathway)
1. arginine deiminase, EC 3.5.3.6
   L-arginine + H2O ⇌ ammonium + L-citrulline  (system)
   Genes: WP_000094626.1

4-hydroxy-2(1H)-quinolone biosynthesis
1. anthranilate synthase, EC 4.1.3.27
   chorismate + L-glutamine ⇌ anthranilate + L-glutamate + H+ + pyruvate  (system)
   Genes: WP_000439653.1 or WP_000601897.1 or WP_000658689.1

acridone alkaloid biosynthesis
1. anthranilate synthase, EC 4.1.3.27
   chorismate + L-glutamine ⇌ anthranilate + L-glutamate + H+ + pyruvate  (system)
   Genes: WP_000439653.1 or WP_000601897.1 or WP_000658689.1

superpathway of dTDP-glucose-derived O-antigen building blocks biosynthesis
1. dTDP-6-deoxy-L-talose 4-dehydrogenase, EC 1.1.1.339
   dTDP-4-dehydro-beta-L-rhamnose + NADH + H+ → dTDP-L-pneumose + NAD+  (system)
   Genes: WP_000600920.1

melibiose degradation
1. alpha-galactosidase;melibiose alpha-galactosidase, EC 3.2.1.22
   melibiose + H2O → Galactose + D-Glucose  (system)
   Genes: WP_000538959.1
   Evidence: PMID 5418105, 976079

trehalose degradation VI (periplasmic)
1. aldose 1-epimerase, EC 5.1.3.3
   alpha-D-glucopyranose ⇌ beta-D-glucopyranose  (system)
   Genes: WP_000649398.1

acetaldehyde biosynthesis I
1. alcohol dehydrogenase;ethanol dehydrogenase;NAD-dependent alcohol dehydrogenase;ethanol:NAD+ oxidoreductase, EC 1.1.1.1
   ethanol + NAD+ ⇌ acetaldehyde + NADH + H+  (system)
   Genes: WP_000763944.1

chitin degradation to ethanol
1. alcohol dehydrogenase;ethanol dehydrogenase;NAD-dependent alcohol dehydrogenase;ethanol:NAD+ oxidoreductase, EC 1.1.1.1
   ethanol + NAD+ ⇌ acetaldehyde + NADH + H+  (system)
   Genes: WP_000763944.1

ethanol degradation I
1. alcohol dehydrogenase;ethanol dehydrogenase;NAD-dependent alcohol dehydrogenase;ethanol:NAD+ oxidoreductase, EC 1.1.1.1
   ethanol + NAD+ ⇌ acetaldehyde + NADH + H+  (system)
   Genes: WP_000763944.1
2. acetaldehyde dehydrogenase (acylating);acetaldehyde dehydrogenase (acetylating);acylating aldehyde dehydrogenase, EC 1.2.1.10
   acetaldehyde + CoA + NAD+ ⇌ acetyl-CoA + NADH + H+  (system)
   Genes: WP_000763944.1

ethanol degradation II
1. alcohol dehydrogenase;ethanol dehydrogenase;NAD-dependent alcohol dehydrogenase;ethanol:NAD+ oxidoreductase, EC 1.1.1.1
   ethanol + NAD+ ⇌ acetaldehyde + NADH + H+  (system)
   Genes: WP_000763944.1

pyruvate fermentation to ethanol II
1. alcohol dehydrogenase;ethanol dehydrogenase;NAD-dependent alcohol dehydrogenase;ethanol:NAD+ oxidoreductase, EC 1.1.1.1
   ethanol + NAD+ ⇌ acetaldehyde + NADH + H+  (system)
   Genes: WP_000763944.1

pyruvate fermentation to ethanol III
1. alcohol dehydrogenase;ethanol dehydrogenase;NAD-dependent alcohol dehydrogenase;ethanol:NAD+ oxidoreductase, EC 1.1.1.1
   ethanol + NAD+ ⇌ acetaldehyde + NADH + H+  (system)
   Genes: WP_000763944.1
2. acetaldehyde dehydrogenase (acylating);acetaldehyde dehydrogenase (acetylating);acylating aldehyde dehydrogenase, EC 1.2.1.10
   acetaldehyde + CoA + NAD+ ⇌ acetyl-CoA + NADH + H+  (system)
   Genes: WP_000763944.1

L-alanine biosynthesis I
1. alanine racemase, EC 5.1.1.1
   L-alanine ⇌ D-alanine  (system)
   Genes: WP_000648102.1

L-alanine degradation I
1. alanine racemase, EC 5.1.1.1
   L-alanine ⇌ D-alanine  (system)
   Genes: WP_000648102.1

L-alanine degradation IV
1. alanine dehydrogenase;L-alanine dehydrogenase, EC 1.4.1.1
   L-alanine + NAD+ + H2O → ammonium + NADH + H+ + pyruvate  (system)
   Genes: WP_000904722.1

L-alanine biosynthesis II
1. alanine aminotransferase;alanine:2-oxoglutarate aminotransferase;alanine transaminase;glutamatemdashpyruvate aminotransferase;L-alanine:2-oxoglutarate aminotransferase, EC 2.6.1.2
   2-oxoglutarate + L-alanine ⇌ L-glutamate + pyruvate  (system)
   Genes: WP_000366331.1 or WP_000666480.1

L-alanine degradation II (to D-lactate)
1. alanine aminotransferase;alanine:2-oxoglutarate aminotransferase;alanine transaminase;glutamatemdashpyruvate aminotransferase;L-alanine:2-oxoglutarate aminotransferase, EC 2.6.1.2
   2-oxoglutarate + L-alanine ⇌ L-glutamate + pyruvate  (system)
   Genes: WP_000366331.1 or WP_000666480.1

L-alanine degradation III
1. alanine aminotransferase;alanine:2-oxoglutarate aminotransferase;alanine transaminase;glutamatemdashpyruvate aminotransferase;L-alanine:2-oxoglutarate aminotransferase, EC 2.6.1.2
   2-oxoglutarate + L-alanine ⇌ L-glutamate + pyruvate  (system)
   Genes: WP_000366331.1 or WP_000666480.1

L-arginine degradation IV (arginine decarboxylase/agmatine deiminase pathway)
1. agmatine deaminase;agmatine iminohydrolase;agmatine deiminase, EC 3.5.3.12
   agmatine + H2O → ammonium + N-carbamoylputrescine  (system)
   Genes: WP_000969481.1
2. N-carbamoylputrescine amidohydrolase;N-carbamolyputrescine amidohydrolase, EC 3.5.1.53
   N-carbamoylputrescine + 2 H+ + H2O → ammonium + CO2 + putrescine  (system)
   Genes: WP_001246750.1

putrescine biosynthesis II
1. agmatine deaminase;agmatine iminohydrolase;agmatine deiminase, EC 3.5.3.12
   agmatine + H2O → ammonium + N-carbamoylputrescine  (system)
   Genes: WP_000969481.1
2. N-carbamoylputrescine amidohydrolase;N-carbamolyputrescine amidohydrolase, EC 3.5.1.53
   N-carbamoylputrescine + 2 H+ + H2O → ammonium + CO2 + putrescine  (system)
   Genes: WP_001246750.1

(aminomethyl)phosphonate degradation
1. adenine phosphoribosyltransferase, EC 2.4.2.7
   adenine + 5-phospho-alpha-D-ribose 1-diphosphate → AMP + diphosphate  (system)
   Genes: WP_001049316.1

adenine and adenosine salvage I
1. adenosine phosphorylase, EC 2.4.2.1
   adenosine + phosphate ⇌ adenine + alpha-D-ribose-1-phosphate  (system)
   Genes: WP_025168396.1
2. adenine phosphoribosyltransferase, EC 2.4.2.7
   adenine + 5-phospho-alpha-D-ribose 1-diphosphate → AMP + diphosphate  (system)
   Genes: WP_001049316.1

adenine and adenosine salvage II
1. adenine phosphoribosyltransferase, EC 2.4.2.7
   adenine + 5-phospho-alpha-D-ribose 1-diphosphate → AMP + diphosphate  (system)
   Genes: WP_001049316.1

glyphosate degradation III
1. adenine phosphoribosyltransferase, EC 2.4.2.7
   adenine + 5-phospho-alpha-D-ribose 1-diphosphate → AMP + diphosphate  (system)
   Genes: WP_001049316.1

adenine and adenosine salvage V
1. adenosine phosphorylase, EC 2.4.2.1
   adenosine + phosphate ⇌ adenine + alpha-D-ribose-1-phosphate  (system)
   Genes: WP_025168396.1

autoinducer AI-2 biosynthesis I
1. S-adenosylhomocysteine nucleosidase, EC 3.2.2.9
   S-adenosyl-L-homocysteine + H2O → adenine + S-ribosyl-L-homocysteine  (system)
   Genes: WP_000689801.1
2. S-ribosylhomocysteine lyase, EC 4.4.1.21
   S-ribosyl-L-homocysteine → autoinducer 2 + L-homocysteine  (system)
   Genes: WP_000032544.1

autoinducer AI-2 biosynthesis II (Vibrio)
1. S-adenosylhomocysteine nucleosidase, EC 3.2.2.9
   S-adenosyl-L-homocysteine + H2O → adenine + S-ribosyl-L-homocysteine  (system)
   Genes: WP_000689801.1
2. S-ribosylhomocysteine lyase, EC 4.4.1.21
   S-ribosyl-L-homocysteine → autoinducer 2 + L-homocysteine  (system)
   Genes: WP_000032544.1

L-cysteine biosynthesis I
1. serine acetyltransferase;serine O-acetyltransferase, EC 2.3.1.30
   acetyl-CoA + L-serine → O-acetyl-L-serine + CoA  (system)
   Genes: WP_000539963.1
2. cysteine synthase;L-cysteine synthase;O-acetylserine sulfhydrylase, EC 2.5.1.47
   O-acetyl-L-serine + hydrogen sulfide ⇌ acetate + L-cysteine + H+  (system)
   Genes: WP_001029448.1